Parageobacillus thermoglucosidasius NCIMB 11955 genome-scale model (biosustain/p-thermo): Exchange and demand reactions
Organism: Parageobacillus thermoglucosidasius
84 reactions.

Boundary reactions, extracellular space, both ways: Chloride; Ammonium; C00029; C14818; C00001; C00011; Proton; C00080; Phosphate; Sulfate; Potassium; Magnesium; Calcium.

Boundary reactions, extracellular space, leaves the system: Thiamin; D-Ribose; Glycerol; L-Asparagine; Pyridoxal phosphate; C00080; Biomass; D-Galactose; C00080; D-Mannose; Arbutin; Salicin; Trehalose; Acetate; C00080; C00080; C00080; C00080; D-Fructose; L-arabinose; D-xylose; Mannitol; Cellobiose; Sucrose; D-Sorbitol; N-Acetyl-D-glucosamine; Maltose; L-rhamnose; Melibiose; Gentiobiose; D-Turanose; 2-Keto-D-gluconic acid; 5-Dehydro-D-gluconate; Methyl D-glucopyranoside; D-tagatose; Amylose; Pyruvate; 3-Mercaptolactate; Butanoate; N-Acetylmuramate; cellulose; Selenate; Epimelibiose; Methaneselenol; Methylselenic acid; Isomaltose; Glycine; L-Alanine; L-Valine; L-Leucine; L-Isoleucine; L-Serine; L-Threonine; L-Phenylalanine; L-Tyrosine; L-Tryptophan; L-Cysteine; L-Methionine; L-Lysine; L-Arginine; L-Histidine; L-Aspartate; L-Glutamate; L-Glutamine; L-Proline; Glycine betaine; Nitrate; Nitrite; Formate; Urea.

Boundary reactions, extracellular space, enters the system: C00007.